Nucleotide metabolism - Streptomyces albus
KEGG pathway sals01232
Organism: Streptomyces albus (Prokaryotes > Bacteria > Actinomycetota > Streptomyces)
Genes are placed on KEGG's reference pathway by orthology. The organism may not use every step.
Class: Pathway map

Deoxyribonucleotide biosynthesis, ADP/GDP/CDP/UDP => dATP/dGTP/dCTP/dUTP (module M00053, complete in this genome):
(1) ADP => dADP. dADP + Thioredoxin disulfide + H2O <=> Thioredoxin + ADP (R02017, EC 1.17.4.1). Catalysed by ribonucleoside-diphosphate reductase alpha chain: SLNWT_1457, SLNWT_2069; ribonucleoside-diphosphate reductase beta chain: SLNWT_2070.
(2) dADP <=> dATP. ATP + dADP <=> ADP + dATP (R01137, EC 2.7.4.6). Catalysed by nucleoside-diphosphate kinase: SLNWT_5273, SLNWT_7133.
(3) New starting compound: GDP => dGDP. dGDP + Thioredoxin disulfide + H2O <=> GDP + Thioredoxin (R02019, EC 1.17.4.1). Catalysed by ribonucleoside-diphosphate reductase alpha chain: SLNWT_1457, SLNWT_2069; ribonucleoside-diphosphate reductase beta chain: SLNWT_2070.
(4) dGDP <=> dGTP. ATP + dGDP <=> ADP + dGTP (R01857, EC 2.7.4.6). Catalysed by nucleoside-diphosphate kinase: SLNWT_5273, SLNWT_7133.
(5) New starting compound: CDP => dCDP. dCDP + Thioredoxin disulfide + H2O <=> Thioredoxin + CDP (R02024, EC 1.17.4.1). Catalysed by ribonucleoside-diphosphate reductase alpha chain: SLNWT_1457, SLNWT_2069; ribonucleoside-diphosphate reductase beta chain: SLNWT_2070.
(6) dCDP <=> dCTP. ATP + dCDP <=> ADP + dCTP (R02326, EC 2.7.4.6). Catalysed by nucleoside-diphosphate kinase: SLNWT_5273, SLNWT_7133.
(7) New starting compound: UDP <=> dUDP. dUDP + Thioredoxin disulfide + H2O <=> Thioredoxin + UDP (R02018, EC 1.17.4.1). Catalysed by ribonucleoside-diphosphate reductase alpha chain: SLNWT_1457, SLNWT_2069; ribonucleoside-diphosphate reductase beta chain: SLNWT_2070.
(8) dUDP <=> dUTP. ATP + dUDP <=> ADP + dUTP (R02331, EC 2.7.4.6). Catalysed by nucleoside-diphosphate kinase: SLNWT_5273, SLNWT_7133.

Pyrimidine deoxyribonucleotide biosynthesis, UDP => dTTP (module M00938, complete in this genome):
(1) UDP <=> dUDP. Reaction R02018 (SLNWT_1457, SLNWT_2069, SLNWT_2070), as in step 7 of module M00053.
(2) dUDP <=> dUTP. Reaction R02331 (SLNWT_5273, SLNWT_7133), as in step 8 of module M00053.
(3) dUTP => dUMP. dUTP + H2O <=> dUMP + Diphosphate (R02100, EC 3.6.1.23). Catalysed by dUTP diphosphatase: SLNWT_1396.
(4) dUMP => dTMP. dUMP + 5,10-Methylenetetrahydrofolate <=> Dihydrofolate + dTMP (R02101, EC 2.1.1.45). Catalysed by thymidylate synthase: SLNWT_0138. Alternatively: 5,10-Methylenetetrahydrofolate + dUMP + NADPH + H+ <=> Tetrahydrofolate + dTMP + NADP+ (R06613, EC 2.1.1.148). Catalysed by thymidylate synthase (FAD): SLNWT_1543.
(5) dTMP => dTDP. ATP + dTMP <=> ADP + dTDP (R02094, EC 2.7.4.9). Catalysed by dTMP kinase: SLNWT_1190, SLNWT_2975.
(6) dTDP <=> dTTP. ATP + dTDP <=> ADP + dTTP (R02093, EC 2.7.4.6). Catalysed by nucleoside-diphosphate kinase: SLNWT_5273, SLNWT_7133.

Guanine ribonucleotide biosynthesis, IMP => GDP,GTP (module M00050, complete in this genome):
(1) IMP => Xanthosine 5'-phosphate. IMP + NAD+ + H2O <=> Xanthosine 5'-phosphate + NADH + H+ (R01130, EC 1.1.1.205). Catalysed by IMP dehydrogenase: SLNWT_4645, SLNWT_4646.
(2) Xanthosine 5'-phosphate => GMP. ATP + Xanthosine 5'-phosphate + Ammonia <=> AMP + Diphosphate + GMP (R01230, EC 6.3.5.2). Catalysed by GMP synthase (glutamine-hydrolysing): SLNWT_3394, SLNWT_4664. Alternatively: ATP + Xanthosine 5'-phosphate + L-Glutamine + H2O <=> AMP + Diphosphate + GMP + L-Glutamate (R01231, EC 6.3.5.2). Catalysed by GMP synthase (glutamine-hydrolysing): SLNWT_3394, SLNWT_4664.
(3) GMP <=> GDP. ATP + GMP <=> ADP + GDP (R00332, EC 2.7.4.8). Catalysed by guanylate kinase: SLNWT_3030, SLNWT_6460.
(4) GDP <=> GTP. ATP + GDP <=> ADP + GTP (R00330, EC 2.7.4.6). Catalysed by nucleoside-diphosphate kinase: SLNWT_5273, SLNWT_7133.

Pyrimidine ribonucleotide biosynthesis, UMP => UDP/UTP,CDP/CTP (module M00052, complete in this genome):
(1) UMP <=> UDP. ATP + UMP <=> ADP + UDP (R00158, EC 2.7.4.22). Catalysed by uridylate kinase: SLNWT_1618.
(2) UDP <=> UTP. ATP + UDP <=> ADP + UTP (R00156, EC 2.7.4.6). Catalysed by nucleoside-diphosphate kinase: SLNWT_5273, SLNWT_7133.
(3) UTP => CTP. ATP + UTP + Ammonia <=> ADP + Orthophosphate + CTP (R00571, EC 6.3.4.2). Catalysed by CTP synthase: SLNWT_6103. Alternatively: ATP + UTP + L-Glutamine + H2O <=> ADP + Orthophosphate + CTP + L-Glutamate (R00573, EC 6.3.4.2). Catalysed by CTP synthase: SLNWT_6103.
(4) CTP <=> CDP. ATP + CDP <=> ADP + CTP (R00570, EC 2.7.4.6). Catalysed by nucleoside-diphosphate kinase: SLNWT_5273, SLNWT_7133.

Adenine ribonucleotide degradation, AMP => Urate (module M00958, complete in this genome):
(1) AMP => IMP. Reaction R00181. No gene is listed for this step.
(2) IMP => Inosine. IMP + H2O <=> Inosine + Orthophosphate (R01126, EC 3.1.3.5). Catalysed by 5'-nucleotidase: SLNWT_4054; 5'-nucleotidase: SLNWT_2406.
(3) From the substrate of step 1: AMP => Adenosine. AMP + H2O <=> Adenosine + Orthophosphate (R00183, EC 3.1.3.5). Catalysed by 5'-nucleotidase: SLNWT_4054; 5'-nucleotidase: SLNWT_2406.
(4) Adenosine => Inosine. Adenosine + H2O <=> Inosine + Ammonia (R01560, EC 3.5.4.4). Catalysed by adenosine deaminase: SLNWT_4553, SLNWT_4823; purine-nucleoside/S-methyl-5'-thioadenosine phosphorylase / adenosine deaminase: SLNWT_5806.
(5) Inosine <=> Hypoxanthine. Inosine + Orthophosphate <=> Hypoxanthine + alpha-D-Ribose 1-phosphate (R01863, EC 2.4.2.1). Catalysed by purine-nucleoside phosphorylase: SLNWT_4840; purine-nucleoside/S-methyl-5'-thioadenosine phosphorylase / adenosine deaminase: SLNWT_5806.
(6) Hypoxanthine => Xanthine. Hypoxanthine + NAD+ + H2O <=> Xanthine + NADH + H+ (R01768, EC 1.17.1.4). Catalysed by xanthine dehydrogenase YagR molybdenum-binding subunit: SLNWT_0647; xanthine dehydrogenase YagS FAD-binding subunit: SLNWT_0649; xanthine dehydrogenase YagT iron-sulfur-binding subunit: SLNWT_0648.
(7) Xanthine => Urate. Xanthine + NAD+ + H2O <=> Urate + NADH + H+ (R02103, EC 1.17.1.4). Catalysed by xanthine dehydrogenase YagR molybdenum-binding subunit: SLNWT_0647; xanthine dehydrogenase YagS FAD-binding subunit: SLNWT_0649; xanthine dehydrogenase YagT iron-sulfur-binding subunit: SLNWT_0648.

Adenine ribonucleotide biosynthesis, IMP => ADP,ATP (module M00049, complete in this genome):
(1) IMP => N6-(1,2-Dicarboxyethyl)-AMP. GTP + IMP + L-Aspartate <=> GDP + Orthophosphate + N6-(1,2-Dicarboxyethyl)-AMP (R01135, EC 6.3.4.4). Catalysed by adenylosuccinate synthase: SLNWT_3129.
(2) N6-(1,2-Dicarboxyethyl)-AMP => AMP. N6-(1,2-Dicarboxyethyl)-AMP <=> Fumarate + AMP (R01083, EC 4.3.2.2). Catalysed by adenylosuccinate lyase: SLNWT_5139, SLNWT_6631.
(3) AMP <=> ADP. ATP + AMP <=> 2 ADP (R00127, EC 2.7.4.3). Catalysed by adenylate kinase: SLNWT_4604.
(4) ADP <=> ATP. ATP + NDP <=> ADP + Nucleoside triphosphate (R00331, EC 2.7.4.6). Catalysed by nucleoside-diphosphate kinase: SLNWT_5273, SLNWT_7133.

Guanine ribonucleotide degradation, GMP => Urate (module M00959, partly present):
(1) GMP => Guanosine. GMP + H2O <=> Guanosine + Orthophosphate (R01227, EC 3.1.3.5). Catalysed by 5'-nucleotidase: SLNWT_4054; 5'-nucleotidase: SLNWT_2406.
(2) Guanosine <=> Guanine. Guanosine + Orthophosphate <=> Guanine + alpha-D-Ribose 1-phosphate (R02147, EC 2.4.2.1). Catalysed by purine-nucleoside phosphorylase: SLNWT_4840; purine-nucleoside/S-methyl-5'-thioadenosine phosphorylase / adenosine deaminase: SLNWT_5806.
(3) Guanine => Xanthine. Reaction R01676. No gene is listed for this step.
(4) Xanthine => Urate. Reaction R02103 (SLNWT_0647, SLNWT_0649, SLNWT_0648), as in step 7 of module M00958.

Further reactions:
* Adenine <=> AMP. AMP + Diphosphate <=> Adenine + 5-Phospho-alpha-D-ribose 1-diphosphate (R00190, EC 2.4.2.7). Catalysed by adenine phosphoribosyltransferase: SLNWT_6422.
* Hypoxanthine => IMP. IMP + Diphosphate <=> Hypoxanthine + 5-Phospho-alpha-D-ribose 1-diphosphate (R01132, EC 2.4.2.8). Catalysed by hypoxanthine phosphoribosyltransferase: SLNWT_2911.
* GMP => IMP. IMP + Ammonia + NADP+ <=> GMP + NADPH + H+ (R01134, EC 1.7.1.7). Catalysed by GMP reductase: SLNWT_6478.
* dGTP => Deoxyguanosine. dGTP + H2O <=> Deoxyguanosine + Triphosphate (R01856, EC 3.1.5.1). Catalysed by dGTPase: SLNWT_5404.
* dGMP => Deoxyguanosine. dGMP + H2O <=> Deoxyguanosine + Orthophosphate (R01968, EC 3.1.3.5). Catalysed by 5'-nucleotidase: SLNWT_4054; 5'-nucleotidase: SLNWT_2406.
* Deoxyguanosine <=> Guanine. Deoxyguanosine + Orthophosphate <=> Guanine + 2-Deoxy-D-ribose 1-phosphate (R01969, EC 2.4.2.1). Catalysed by purine-nucleoside phosphorylase: SLNWT_4840.
* Guanine => GMP. GMP + Diphosphate <=> Guanine + 5-Phospho-alpha-D-ribose 1-diphosphate (R01229, EC 2.4.2.8). Catalysed by hypoxanthine phosphoribosyltransferase: SLNWT_2911.
* dGMP <=> dGDP. ATP + dGMP <=> ADP + dGDP (R02090, EC 2.7.4.8). Catalysed by guanylate kinase: SLNWT_3030, SLNWT_6460.
* Cytosine => Uracil. Cytosine + H2O <=> Uracil + Ammonia (R00974, EC 3.5.4.1). Catalysed by cytosine/creatinine deaminase: SLNWT_4548.
* Uracil => UMP. UMP + Diphosphate <=> Uracil + 5-Phospho-alpha-D-ribose 1-diphosphate (R00966, EC 2.4.2.9). Catalysed by uracil phosphoribosyltransferase: SLNWT_3829; pyrimidine operon attenuation protein / uracil phosphoribosyltransferase: SLNWT_6450.
* UMP => Uridine. UMP + H2O <=> Uridine + Orthophosphate (R00963, EC 3.1.3.5). Catalysed by 5'-nucleotidase: SLNWT_4054; 5'-nucleotidase: SLNWT_2406.
* Uridine => UMP. ATP + Uridine <=> ADP + UMP (R00964, EC 2.7.1.48). Catalysed by uridine kinase: SLNWT_4831.
* Uridine => UMP. GTP + Uridine <=> GDP + UMP (R00968, EC 2.7.1.48). Catalysed by uridine kinase: SLNWT_4831.
* CMP => Cytidine. CMP + H2O <=> Cytidine + Orthophosphate (R00511, EC 3.1.3.5). Catalysed by 5'-nucleotidase: SLNWT_4054; 5'-nucleotidase: SLNWT_2406.
* Cytidine => CMP. ATP + Cytidine <=> ADP + CMP (R00513, EC 2.7.1.48). Catalysed by uridine kinase: SLNWT_4831.
* CMP <=> CDP. ATP + CMP <=> ADP + CDP (R00512, EC 2.7.4.25). Catalysed by CMP/dCMP kinase: SLNWT_6119.
* Cytidine => CMP. GTP + Cytidine <=> GDP + CMP (R00517, EC 2.7.1.48). Catalysed by uridine kinase: SLNWT_4831.
* Cytidine => Uridine. Cytidine + H2O <=> Uridine + Ammonia (R01878, EC 3.5.4.5). Catalysed by cytidine deaminase: SLNWT_4534, SLNWT_4813.
* dUMP => dUDP. ATP + dUMP <=> ADP + dUDP (R02098, EC 2.7.4.9). Catalysed by dTMP kinase: SLNWT_1190, SLNWT_2975.
* dUMP => Deoxyuridine. dUMP + H2O <=> Deoxyuridine + Orthophosphate (R02102, EC 3.1.3.5). Catalysed by 5'-nucleotidase: SLNWT_4054; 5'-nucleotidase: SLNWT_2406.
* Deoxyuridine => dUMP. ATP + Deoxyuridine <=> ADP + dUMP (R02099, EC 2.7.1.21). Catalysed by thymidine kinase: SLNWT_1413.
* dCMP => Deoxycytidine. dCMP + H2O <=> Deoxycytidine + Orthophosphate (R01664, EC 3.1.3.5). Catalysed by 5'-nucleotidase: SLNWT_4054; 5'-nucleotidase: SLNWT_2406.
* dCMP <=> dCDP. ATP + dCMP <=> ADP + dCDP (R01665, EC 2.7.4.25). Catalysed by CMP/dCMP kinase: SLNWT_6119.
* Deoxycytidine => Deoxyuridine. Deoxycytidine + H2O <=> Deoxyuridine + Ammonia (R02485, EC 3.5.4.5). Catalysed by cytidine deaminase: SLNWT_4534, SLNWT_4813.
* dCTP => dUTP. dCTP + H2O <=> dUTP + Ammonia (R02325, EC 3.5.4.13). Catalysed by dCTP deaminase: SLNWT_3190.
* dTMP => Thymidine. dTMP + H2O <=> Thymidine + Orthophosphate (R01569, EC 3.1.3.5). Catalysed by 5'-nucleotidase: SLNWT_4054; 5'-nucleotidase: SLNWT_2406.
* Thymidine => dTMP. ATP + Thymidine <=> ADP + dTMP (R01567, EC 2.7.1.21). Catalysed by thymidine kinase: SLNWT_1413.
* Thymidine <=> Thymine. Thymidine + Orthophosphate <=> Thymine + 2-Deoxy-D-ribose 1-phosphate (R01570, EC 2.4.2.4). Catalysed by thymidine phosphorylase: SLNWT_4814.
* dTTP => dTMP. dTTP + H2O <=> dTMP + Diphosphate (R11323, EC 3.6.1.-). Catalysed by nucleoside triphosphate pyrophosphatase: SLNWT_4846.
* Adenosine <=> AMP. ATP + Adenosine <=> ADP + AMP (R00185, EC 2.7.1.20). Catalysed by adenosine kinase: SLNWT_5724.
* Adenosine <=> Adenine. Adenosine + Orthophosphate <=> Adenine + alpha-D-Ribose 1-phosphate (R01561, EC 2.4.2.1). Catalysed by purine-nucleoside phosphorylase: SLNWT_4840; purine-nucleoside/S-methyl-5'-thioadenosine phosphorylase / adenosine deaminase: SLNWT_5806.
* Xanthine => Xanthosine 5'-phosphate. Xanthosine 5'-phosphate + Diphosphate <=> Xanthine + 5-Phospho-alpha-D-ribose 1-diphosphate (R02142, EC 2.4.2.8). Catalysed by hypoxanthine phosphoribosyltransferase: SLNWT_2911.
* Xanthosine 5'-phosphate => Xanthosine. Xanthosine 5'-phosphate + H2O <=> Xanthosine + Orthophosphate (R02719, EC 3.1.3.5). Catalysed by 5'-nucleotidase: SLNWT_4054; 5'-nucleotidase: SLNWT_2406.
* Xanthosine <=> Xanthine. Xanthosine + Orthophosphate <=> Xanthine + alpha-D-Ribose 1-phosphate (R02297, EC 2.4.2.1). Catalysed by purine-nucleoside phosphorylase: SLNWT_4840.
* UTP => UMP. UTP + H2O <=> UMP + Diphosphate (R00662, EC 3.6.1.-). Catalysed by nucleoside triphosphate pyrophosphatase: SLNWT_4846.
* CTP => CMP. CTP + H2O <=> CMP + Diphosphate (R00515, EC 3.6.1.-). Catalysed by nucleoside triphosphate pyrophosphatase: SLNWT_4846.
* XTP => Xanthosine 5'-phosphate. XTP + H2O <=> Xanthosine 5'-phosphate + Diphosphate (R02720, EC 3.6.1.66). Catalysed by XTP/dITP diphosphohydrolase: SLNWT_2445.
* dIDP <=> dITP. ATP + dIDP <=> ADP + dITP (R03530, EC 2.7.4.6). Catalysed by nucleoside-diphosphate kinase: SLNWT_5273, SLNWT_7133.
* dITP => 2'-Deoxyinosine 5'-phosphate. dITP + H2O <=> 2'-Deoxyinosine 5'-phosphate + Diphosphate (R03531, EC 3.6.1.66). Catalysed by XTP/dITP diphosphohydrolase: SLNWT_2445.
* 2'-Deoxyinosine 5'-phosphate => Deoxyinosine. 2'-Deoxyinosine 5'-phosphate + H2O <=> Deoxyinosine + Orthophosphate (R12958, EC 3.1.3.5). Catalysed by 5'-nucleotidase: SLNWT_4054; 5'-nucleotidase: SLNWT_2406.
* Deoxyinosine <=> Hypoxanthine. Deoxyinosine + Orthophosphate <=> Hypoxanthine + 2-Deoxy-D-ribose 1-phosphate (R02748, EC 2.4.2.1). Catalysed by purine-nucleoside phosphorylase: SLNWT_4840.
* IDP <=> ITP. ATP + IDP <=> ADP + ITP (R00722, EC 2.7.4.6). Catalysed by nucleoside-diphosphate kinase: SLNWT_5273, SLNWT_7133.
* dAMP <=> dADP. ATP + dAMP <=> ADP + dADP (R01547, EC 2.7.4.3). Catalysed by adenylate kinase: SLNWT_4604.
* dAMP => Deoxyadenosine. dAMP + H2O <=> Deoxyadenosine + Orthophosphate (R02088, EC 3.1.3.5). Catalysed by 5'-nucleotidase: SLNWT_4054; 5'-nucleotidase: SLNWT_2406.
* Deoxyadenosine => Deoxyinosine. Deoxyadenosine + H2O <=> Deoxyinosine + Ammonia (R02556, EC 3.5.4.4). Catalysed by adenosine deaminase: SLNWT_4553, SLNWT_4823.
* Deoxyadenosine <=> Adenine. Deoxyadenosine + Orthophosphate <=> Adenine + 2-Deoxy-D-ribose 1-phosphate (R02557, EC 2.4.2.1). Catalysed by purine-nucleoside phosphorylase: SLNWT_4840.

Modules complete in this genome:
* Adenine ribonucleotide biosynthesis, IMP => ADP,ATP (M00049)
* Guanine ribonucleotide biosynthesis, IMP => GDP,GTP (M00050)
* Pyrimidine ribonucleotide biosynthesis, UMP => UDP/UTP,CDP/CTP (M00052)
* Deoxyribonucleotide biosynthesis, ADP/GDP/CDP/UDP => dATP/dGTP/dCTP/dUTP (M00053)
* Pyrimidine deoxyribonucleotide biosynthesis, UDP => dTTP (M00938)
* Adenine ribonucleotide degradation, AMP => Urate (M00958)
